Pathway: One carbon pool by folate - Burkholderia sp. CCGE1001
KEGG pathway bug00670
Organism: Burkholderia sp. CCGE1001 (Prokaryotes > Bacteria > Betaproteobacteria > Burkholderia)
The steps and any description are KEGG's general ones. This genome's genes are matched to them by orthology.
Class: Metabolism > Metabolism of cofactors and vitamins

Betaine biosynthesis, choline => betaine (module M00555, complete in this genome):
Step 1: Choline => Betaine aldehyde. Choline + Acceptor <=> Betaine aldehyde + Reduced acceptor (R01025, EC 1.1.99.1). Catalysed by choline dehydrogenase: BC1001_5832.
Step 2: Betaine aldehyde => Betaine. Betaine aldehyde + NAD+ + H2O <=> Betaine + NADH + 2 H+ (R02565, EC 1.2.1.8). Catalysed by betaine-aldehyde dehydrogenase: BC1001_5833. Alternatively: Betaine aldehyde + NADP+ + H2O <=> Betaine + NADPH + 2 H+ (R02566, EC 1.2.1.8). Catalysed by betaine-aldehyde dehydrogenase: BC1001_5833.

C1-unit interconversion, prokaryotes (module M00140, partly present):
Step 1: Tetrahydrofolate <=> 5,10-Methylenetetrahydrofolate. 5,10-Methylenetetrahydrofolate + Glycine + H2O <=> Tetrahydrofolate + L-Serine (R00945, EC 2.1.2.1). Catalysed by glycine hydroxymethyltransferase: BC1001_0475, BC1001_5837, glyA (BC1001_PA6239).
Step 2: 5,10-Methylenetetrahydrofolate <=> 5,10-Methenyltetrahydrofolate. 5,10-Methylenetetrahydrofolate + NADP+ <=> 5,10-Methenyltetrahydrofolate + NADPH (R01220, EC 1.5.1.5). Catalysed by methylenetetrahydrofolate dehydrogenase (NADP+) / methenyltetrahydrofolate cyclohydrolase: BC1001_2307.
Step 3: 5,10-Methenyltetrahydrofolate <=> 10-Formyltetrahydrofolate. 5,10-Methenyltetrahydrofolate + H2O <=> 10-Formyltetrahydrofolate + H+ (R01655, EC 3.5.4.9). Catalysed by methylenetetrahydrofolate dehydrogenase (NADP+) / methenyltetrahydrofolate cyclohydrolase: BC1001_2307.
Step 4: 10-Formyltetrahydrofolate <=> Tetrahydrofolate. Reaction R00943. No gene is listed for this step.

Methionine degradation (module M00035, partly present):
Step 1: L-Methionine => S-Adenosyl-L-methionine. Orthophosphate + Diphosphate + S-Adenosyl-L-methionine <=> ATP + L-Methionine + H2O (R00177, EC 2.5.1.6). Catalysed by S-adenosylmethionine synthetase: BC1001_0093.
Step 2: S-Adenosyl-L-methionine => S-Adenosyl-L-homocysteine. S-Adenosyl-L-methionine + DNA cytosine <=> S-Adenosyl-L-homocysteine + 5-Methylcytosine in DNA (R04858, EC 2.1.1.37). Catalysed by DNA (cytosine-5)-methyltransferase 1: BC1001_0903.
Step 3: S-Adenosyl-L-homocysteine => L-Homocysteine. S-Adenosyl-L-homocysteine + H2O <=> Adenosine + L-Homocysteine (R00192, EC 3.13.2.1). Catalysed by adenosylhomocysteinase: BC1001_3360.
Step 4: L-Serine + L-Homocysteine => L-Cystathionine. Reaction R01290. No gene is listed for this step.

Further reactions:
- 5-Methyltetrahydrofolate <=> Tetrahydrofolate. 5-Methyltetrahydrofolate + L-Homocysteine <=> Tetrahydrofolate + L-Methionine (R00946, EC 2.1.1.13). Catalysed by 5-methyltetrahydrofolate--homocysteine methyltransferase: BC1001_0204, BC1001_0205.
- Tetrahydrofolate <=> 5,10-Methylenetetrahydrofolate. [Protein]-S8-aminomethyldihydrolipoyllysine + Tetrahydrofolate <=> Dihydrolipoylprotein + 5,10-Methylenetetrahydrofolate + Ammonia (R04125, EC 2.1.2.10). Catalysed by glycine cleavage system T protein (aminomethyltransferase): BC1001_3496, gcvT (BC1001_PA6398).
- 5,10-Methylenetetrahydrofolate <=> Dihydrofolate. dUMP + 5,10-Methylenetetrahydrofolate <=> Dihydrofolate + dTMP (R02101, EC 2.1.1.45). Catalysed by thymidylate synthase: BC1001_2590.
- Dihydrofolate <=> Tetrahydrofolate. Tetrahydrofolate + NAD+ <=> Dihydrofolate + NADH + H+ (R00936, EC 1.5.1.3). Catalysed by dihydrofolate reductase: BC1001_2593.
- Dihydrofolate <=> Tetrahydrofolate. Tetrahydrofolate + NADP+ <=> Dihydrofolate + NADPH + H+ (R00939, EC 1.5.1.3). Catalysed by dihydrofolate reductase: BC1001_2593.
- 5,10-Methylenetetrahydrofolate => 5-Methyltetrahydrofolate. 5-Methyltetrahydrofolate + NAD+ <=> 5,10-Methylenetetrahydrofolate + NADH + H+ (R07168, EC 1.5.1.54). Catalysed by methylenetetrahydrofolate reductase (NADH): BC1001_3358.
- 5,10-Methenyltetrahydrofolate => Folinic acid. Folinic acid <=> 5,10-Methenyltetrahydrofolate + H2O (R02300, EC 2.1.2.10). Catalysed by glycine cleavage system T protein (aminomethyltransferase): BC1001_3496, gcvT.
- Folinic acid => 5,10-Methenyltetrahydrofolate. ATP + Folinic acid + H+ <=> ADP + Orthophosphate + 5,10-Methenyltetrahydrofolate (R02301, EC 6.3.3.2). Catalysed by 5-formyltetrahydrofolate cyclo-ligase: BC1001_3341.
- 5,10-Methenyltetrahydrofolate => Tetrahydrofolate. 5'-Phosphoribosylglycinamide + 5,10-Methenyltetrahydrofolate + H2O <=> 5'-Phosphoribosyl-N-formylglycinamide + Tetrahydrofolate (R04326, EC 2.1.2.2). Catalysed by phosphoribosylglycinamide formyltransferase 1: BC1001_2803.
- 10-Formyltetrahydrofolate => Tetrahydrofolate. 10-Formyltetrahydrofolate + H2O <=> Formate + Tetrahydrofolate (R00944, EC 3.5.1.10). Catalysed by formyltetrahydrofolate deformylase: BC1001_0321, BC1001_5847.
- 10-Formyltetrahydrofolate <=> Tetrahydrofolate. 10-Formyltetrahydrofolate + 5'-Phosphoribosylglycinamide <=> Tetrahydrofolate + 5'-Phosphoribosyl-N-formylglycinamide (R04325, EC 2.1.2.2). Catalysed by phosphoribosylglycinamide formyltransferase 1: BC1001_2803.
- 10-Formyltetrahydrofolate <=> Tetrahydrofolate. 10-Formyltetrahydrofolate + 1-(5'-Phosphoribosyl)-5-amino-4-imidazolecarboxamide <=> Tetrahydrofolate + 1-(5'-Phosphoribosyl)-5-formamido-4-imidazolecarboxamide (R04560, EC 2.1.2.3). Catalysed by phosphoribosylaminoimidazolecarboxamide formyltransferase / IMP cyclohydrolase: BC1001_2986.
- Folate => Tetrahydrofolate. Tetrahydrofolate + 2 NAD+ <=> Folate + 2 NADH + 2 H+ (R00937, EC 1.5.1.3). Catalysed by dihydrofolate reductase: BC1001_2593.
- Folate => Tetrahydrofolate. Tetrahydrofolate + 2 NADP+ <=> Folate + 2 NADPH + 2 H+ (R00940, EC 1.5.1.3). Catalysed by dihydrofolate reductase: BC1001_2593.
- Folate <=> Dihydrofolate. Dihydrofolate + NAD+ <=> Folate + NADH + H+ (R02235, EC 1.5.1.3). Catalysed by dihydrofolate reductase: BC1001_2593.
- Folate <=> Dihydrofolate. Dihydrofolate + NADP+ <=> Folate + NADPH + H+ (R02236, EC 1.5.1.3). Catalysed by dihydrofolate reductase: BC1001_2593.

Other genes on the map:
- BC1001_3498: glycine dehydrogenase [K00281; EC 1.4.4.2]
- BC1001_1392: dihydrolipoamide dehydrogenase [K00382; EC 1.8.1.4]
- BC1001_2302: dihydrolipoamide dehydrogenase [K00382; EC 1.8.1.4]
- BC1001_3497: glycine cleavage system H protein [K02437]
- gcvH (BC1001_PA6397): Glycine cleavage system H protein [K02437]

Modules complete in this genome:
- Tetrahydrofolate biosynthesis, GTP => THF (M00126)
- Betaine biosynthesis, choline => betaine (M00555)
- Glycine cleavage system (M00621)
